# Citrate cycle (TCA cycle) - Pantoea ananatis LMG 5342
KEGG pathway plf00020
Organism: Pantoea ananatis LMG 5342 (Prokaryotes > Bacteria > Enterobacteria > Pantoea)
Derived from the reference map by orthology, which does not show that the pathway is active here.
Class: Metabolism > Carbohydrate metabolism

Citrate cycle (TCA cycle, Krebs cycle) (module M00009, complete in this genome)
Step 1: Acetyl-CoA + Oxaloacetate <=> Citrate. Citrate + CoA <=> Acetyl-CoA + H2O + Oxaloacetate (R00351, EC 2.3.3.1). Catalysed by citrate synthase: gltA (PANA5342_3119).
Step 2: Citrate <=> Isocitrate. Citrate <=> cis-Aconitate + H2O (R01325, EC 4.2.1.3). Catalysed by aconitate hydratase: acnA (PANA5342_2120); aconitate hydratase 2 / 2-methylisocitrate dehydratase: acnB (PANA5342_3562). Then: Isocitrate <=> cis-Aconitate + H2O (R01900, EC 4.2.1.3). Catalysed by aconitate hydratase: acnA; aconitate hydratase 2 / 2-methylisocitrate dehydratase: acnB. Alternatively: Citrate <=> Isocitrate (R01324, EC 4.2.1.3). Catalysed by aconitate hydratase: acnA; aconitate hydratase 2 / 2-methylisocitrate dehydratase: acnB.
Step 3: Isocitrate => 2-Oxoglutarate. Isocitrate + NADP+ <=> Oxalosuccinate + NADPH + H+ (R01899, EC 1.1.1.42). Catalysed by isocitrate dehydrogenase: icdA (PANA5342_2705). Then: Oxalosuccinate <=> 2-Oxoglutarate + CO2 (R00268, EC 1.1.1.42). Catalysed by isocitrate dehydrogenase: icdA. Alternatively: Isocitrate + NADP+ <=> 2-Oxoglutarate + CO2 + NADPH + H+ (R00267, EC 1.1.1.42). Catalysed by isocitrate dehydrogenase: icdA.
Step 4: 2-Oxoglutarate + Enzyme N6-(lipoyl)lysine => [Dihydrolipoyllysine-residue succinyltransferase] S-succinyldihydrolipoyllysine. 2-Oxoglutarate + Thiamin diphosphate <=> 3-Carboxy-1-hydroxypropyl-ThPP + CO2 (R00621, EC 1.2.4.2). Catalysed by 2-oxoglutarate dehydrogenase E1 component: sucA (PANA5342_3114). Then: 3-Carboxy-1-hydroxypropyl-ThPP + Enzyme N6-(lipoyl)lysine <=> [Dihydrolipoyllysine-residue succinyltransferase] S-succinyldihydrolipoyllysine + Thiamin diphosphate (R03316, EC 1.2.4.2). Catalysed by 2-oxoglutarate dehydrogenase E1 component: sucA. Alternatively: 2-Oxoglutarate + Enzyme N6-(lipoyl)lysine <=> [Dihydrolipoyllysine-residue succinyltransferase] S-succinyldihydrolipoyllysine + CO2 (R01700, EC 1.2.4.2). Catalysed by 2-oxoglutarate dehydrogenase E1 component: sucA.
Step 5: [Dihydrolipoyllysine-residue succinyltransferase] S-succinyldihydrolipoyllysine <=> Succinyl-CoA + Enzyme N6-(dihydrolipoyl)lysine. Succinyl-CoA + Enzyme N6-(dihydrolipoyl)lysine <=> CoA + [Dihydrolipoyllysine-residue succinyltransferase] S-succinyldihydrolipoyllysine (R02570, EC 2.3.1.61). Catalysed by 2-oxoglutarate dehydrogenase E2 component (dihydrolipoamide succinyltransferase): sucB (PANA5342_3113).
Step 6: Enzyme N6-(dihydrolipoyl)lysine <=> Enzyme N6-(lipoyl)lysine. Enzyme N6-(dihydrolipoyl)lysine + NAD+ <=> Enzyme N6-(lipoyl)lysine + NADH + H+ (R07618, EC 1.8.1.4). Catalysed by dihydrolipoyl dehydrogenase: lpdA (PANA5342_3565).
Step 7: Succinyl-CoA <=> Succinate. ATP + Succinate + CoA <=> ADP + Orthophosphate + Succinyl-CoA (R00405, EC 6.2.1.5). Catalysed by succinyl-CoA synthetase alpha subunit: sucD (PANA5342_3111); succinyl-CoA synthetase beta subunit: sucC (PANA5342_3112).
Step 8: Succinate <=> Fumarate. Quinone + Succinate <=> Hydroquinone + Fumarate (R02164, EC 1.3.5.1). Catalysed by succinate dehydrogenase flavoprotein subunit: sdhA (PANA5342_3116); succinate dehydrogenase iron-sulfur subunit: sdhB (PANA5342_3115); succinate dehydrogenase cytochrome b subunit: sdhC (PANA5342_3118); succinate dehydrogenase membrane anchor subunit: sdhD (PANA5342_3117).
Step 9: Fumarate <=> (S)-Malate. (S)-Malate <=> Fumarate + H2O (R01082, EC 4.2.1.2). Catalysed by fumarate hydratase, class I: fumB (PANA5342_p10278); fumarate hydratase, class II: fumC (PANA5342_2368).
Step 10: (S)-Malate => Oxaloacetate. (S)-Malate + NAD+ <=> Oxaloacetate + NADH + H+ (R00342, EC 1.1.1.37). Catalysed by malate dehydrogenase: mdh (PANA5342_0497). Alternatively: (S)-Malate + Quinone <=> Oxaloacetate + Hydroquinone (R00361, EC 1.1.5.4). Catalysed by malate dehydrogenase (quinone): mqo (PANA5342_0231), mqo (PANA5342_p10270).

Pyruvate oxidation, pyruvate => acetyl-CoA (module M00307, complete in this genome)
Step 1: Pyruvate + Thiamin diphosphate => 2-(alpha-Hydroxyethyl)thiamine diphosphate. Pyruvate + Thiamin diphosphate <=> 2-(alpha-Hydroxyethyl)thiamine diphosphate + CO2 (R00014, EC 1.2.4.1). Catalysed by pyruvate dehydrogenase E1 component: aceE (PANA5342_3567).
Step 2: 2-(alpha-Hydroxyethyl)thiamine diphosphate + Enzyme N6-(lipoyl)lysine <=> [Dihydrolipoyllysine-residue acetyltransferase] S-acetyldihydrolipoyllysine + Thiamin diphosphate (R03270, EC 1.2.4.1). Catalysed by pyruvate dehydrogenase E1 component: aceE.
Step 3: [Dihydrolipoyllysine-residue acetyltransferase] S-acetyldihydrolipoyllysine <=> Acetyl-CoA + Enzyme N6-(dihydrolipoyl)lysine. Acetyl-CoA + Enzyme N6-(dihydrolipoyl)lysine <=> CoA + [Dihydrolipoyllysine-residue acetyltransferase] S-acetyldihydrolipoyllysine (R02569, EC 2.3.1.12). Catalysed by pyruvate dehydrogenase E2 component (dihydrolipoyllysine-residue acetyltransferase): aceF (PANA5342_3566).
Alternative to steps 1-3: Pyruvate => Acetyl-CoA. Pyruvate + CoA + NAD+ <=> Acetyl-CoA + CO2 + NADH + H+ (R00209, EC 1.2.1.104). Catalysed by pyruvate dehydrogenase E1 component: aceE; dihydrolipoyl dehydrogenase: lpdA; pyruvate dehydrogenase E2 component (dihydrolipoyllysine-residue acetyltransferase): aceF.
Step 4: Enzyme N6-(dihydrolipoyl)lysine <=> Enzyme N6-(lipoyl)lysine. Reaction R07618 (lpdA), as in step 6 of module M00009.

Further reactions
Oxaloacetate => Phosphoenolpyruvate. ATP + Oxaloacetate <=> ADP + Phosphoenolpyruvate + CO2 (R00341, EC 4.1.1.49). Catalysed by phosphoenolpyruvate carboxykinase (ATP): pckA (PANA5342_0365).

Modules complete in this genome
Citrate cycle, first carbon oxidation, oxaloacetate => 2-oxoglutarate (M00010)
Citrate cycle, second carbon oxidation, 2-oxoglutarate => oxaloacetate (M00011)
Gluconeogenesis, oxaloacetate => fructose-6P (M00003)
Citrate cycle (TCA cycle, Krebs cycle) (M00009)
Pyruvate oxidation, pyruvate => acetyl-CoA (M00307)
